One subsystem of The Consensus Genome-Scale Metabolic Model of Yeast (hongzhonglu/digital_cell_course), a genome-scale metabolic model of Saccharomyces cerevisiae S288C: 8 reactions and 4 genes.

- 2 hydrogen peroxide -> 2 H2O + oxygen in the cytoplasm. catalase (EC 1.11.1.6), encoded by CTT1 [YGR088W]. PMID 3536508. KEGG ID curated (PR #220)
- formate + NAD -> CO2 + NADH in the cytoplasm. formate dehydrogenase (EC 1.2.1.2), encoded by FDH1 [YOR388C].
- ATP + CoA + Oxalate <-> AMP + diphosphate + Oxalyl-CoA in the peroxisome. oxalate:CoA ligase (AMP-forming) (EC 6.-.-.-), encoded by PCS60 [YBR222C]. added after new annotation (PR #142)
- H2O + 2-phosphoglycolate -> phosphate + glycolate in the cytoplasm. 2-phosphoglycolate phosphohydrolase (EC 3.1.3.18), no gene assigned. added after the Biolog update (PR #149); rhea:14369;2-phosphoglycolate_P Source
- NAD + glycolate <-> glyoxylate + H+ + NADH in the cytoplasm. Glycolate:NAD+ oxidoreductase (EC 1.1.1.26), encoded by GOR1 [YNL274C]. added after new annotation (PR #142)
- 3-oxalomalate(3-) <-> glyoxylate + oxaloacetate in the cytoplasm. 3-oxalomalate glyoxylate-lyase (oxaloacetate-forming) (EC 4.1.3.13), no gene assigned. added after the Biolog update (PR #149); rhea:22032;3-oxalomalate(3-)_C Source
- CoA + H+ + 2-hydroxyglutarate <-> glyoxylate + H2O + propionyl-CoA in the cytoplasm. seed:rxn00681, no gene assigned. metabolites observed in metabolomics data (PR #156) | model.S(400,3932) curated (PR #222) | model.S(601,3932) curated (PR #222) | model.S(610,3932) curated (PR #222)
- glyoxylate + H2O + propionyl-CoA -> CoA + H+ + (2R,3S)-3-methylmalate in the cytoplasm. malate/beta-methylmalate synthase (EC 2.3.3.-), no gene assigned. metabolites observed in metabolomics data (PR #156)

Subsystem: Glyoxylate and dicarboxylate metabolism